A KEGG organism pathway
Organism: Burkholderia pseudomallei 1106a (Prokaryotes > Bacteria > Betaproteobacteria > Burkholderia)
The steps and any description are KEGG's general ones. This genome's genes are matched to them by orthology.
Only part of this genome's gene assignments is listed here.

## Genes
ppk (BURPS1106A_1523): polyphosphate kinase [K00937; EC 2.7.4.1]
pnp (BURPS1106A_1294): polyribonucleotide nucleotidyltransferase [K00962; EC 2.7.7.8]
pcnB (BURPS1106A_3304): poly(A) polymerase [K00970; EC 2.7.7.19]
eno (BURPS1106A_2631): phosphopyruvate hydratase [K01689; EC 4.2.1.11]
rho (BURPS1106A_2248): transcription termination factor Rho [K03628]
recQ (BURPS1106A_3810): ATP-dependent DNA helicase RecQ [K03654; EC 5.6.2.4]
hfq (BURPS1106A_1799): RNA chaperone Hfq [K03666]
hfq (BURPS1106A_2222): RNA chaperone Hfq [K03666]
dnaK (BURPS1106A_3311): chaperone protein DnaK [K04043]
groL (BURPS1106A_3153): chaperonin GroL [K04077; EC 5.6.1.7]
groL (BURPS1106A_A0646): chaperonin GroL [K04077; EC 5.6.1.7]
rne (BURPS1106A_2863): ribonuclease E [K08300; EC 3.1.26.12]
BURPS1106A_1201: DEAD/DEAH box helicase [K11927; EC 5.6.2.7]
rnr (BURPS1106A_1816): ribonuclease R [K12573; EC 3.1.13.1]

This pathway is RNA degradation - Burkholderia pseudomallei 1106a.
KEGG pathway bpl03018
Class: Genetic Information Processing > Folding, sorting and degradation
